One subsystem of Path2Models BMID000000141236, a genome-scale metabolic model of Streptococcus pyogenes serotype M5 (strain Manfredo): 17 reactions and 11 genes.
The model assigns no subsystems; reactions are grouped by the KEGG pathway of their KEGG reaction, so a group may be only a fragment of its pathway. Arrows are two-way because the pipeline did not curate directions.

reaction | equation | compartment | EC | gene rule | PMID
D-fructose-1,6-bisphosphate D-glyceraldehyde-3-phosphate-lyase (glycerone-phosphate-forming) | D-fructofuranose 1,6-bisphosphate(4-) <=> D-glyceraldehyde 3-phosphate + glycerone phosphate | intracellular | 4.1.2.13 | SpyM50246 | -
D-glyceraldehyde-3-phosphate:NAD+ oxidoreductase (phosphorylating) | H(+) + NADH(2-) + 3-phosphonato-D-glyceroyl phosphate(4-) <=> D-glyceraldehyde 3-phosphate + NAD(+) + phosphate | intracellular | 1.2.1.12, 1.2.1.13, 1.2.1.59 | SpyM50212 | -
D-glyceraldehyde-3-phosphate aldose-ketose-isomerase | glycerone phosphate <=> D-glyceraldehyde 3-phosphate | intracellular | 5.3.1.1 | SpyM51354 | -
Sedoheptulose-7-phosphate:D-glyceraldehyde-3-phosphate glycolaldehyde transferase | sedoheptulose 7-phosphate(2-) + D-glyceraldehyde 3-phosphate <=> D-xylulose 5-phosphate(2-) + D-ribose 5-phosphate | intracellular | 2.2.1.1 | SpyM50415 | -
D-ribose-5-phosphate aldose-ketose-isomerase | D-ribulose 5-phosphate(2-) <=> D-ribose 5-phosphate | intracellular | 5.3.1.20, 5.3.1.6 | SpyM51113 | -
D-Ribulose-5-phosphate 3-epimerase | D-xylulose 5-phosphate(2-) <=> D-ribulose 5-phosphate(2-) | intracellular | 5.1.3.1 | SpyM50203 | -
D-Fructose 6-phosphate:D-glyceraldehyde-3-phosphate glycolaldehyde transferase | D-xylulose 5-phosphate(2-) + D-erythrose 4-phosphate(2-) <=> D-glyceraldehyde 3-phosphate + beta-D-fructofuranose 6-phosphate(2-) | intracellular | 2.2.1.1 | SpyM50415 | -
D-glyceraldehyde-3-phosphate:NADP+ oxidoreductase (phosphorylating) | H(+) + 3-phosphonato-D-glyceroyl phosphate(4-) + NADPH <=> NADP(+) + D-glyceraldehyde 3-phosphate + phosphate | intracellular | 1.2.1.13, 1.2.1.59 | SpyM50212 | -
(S)-Malate:NADP+ oxidoreductase(oxaloacetate-decarboxylating) | CO(2) + pyruvate + NADPH <=> NADP(+) + (S)-malate | intracellular | 1.1.1.38, 1.1.1.39, 1.1.1.40, 4.1.1.3 | SpyM50955 | -
(S)-malate:NAD+ oxidoreductase (decarboxylating) | NAD(+) + (S)-malate <=> NADH(2-) + CO(2) + pyruvate | intracellular | 1.1.1.38, 1.1.1.39, 1.1.1.40, 4.1.1.3 | SpyM50955 | -
phosphate:oxaloacetate carboxy-lyase (adding phosphate;phosphoenolpyruvate-forming) | H(+) + oxaloacetate + phosphate <=> CO(2) + H2O + phosphoenolpyruvate | intracellular | 4.1.1.31 | SpyM51358 | -
ATP:oxaloacetate carboxy-lyase (transphosphorylating;phosphoenolpyruvate-forming) | CO(2) + ADP + phosphoenolpyruvate <=> ATP + oxaloacetate | intracellular | 4.1.1.49 | SpyM51358 | -
L-Aspartate:2-oxoglutarate aminotransferase | oxaloacetate + L-glutamate <=> 2-oxoglutarate + L-aspartate(1-) | intracellular | 2.6.1.1 | SpyM50332 | -
L-Alanine:2-oxoglutarate aminotransferase | pyruvate + L-glutamate <=> 2-oxoglutarate + L-alanine zwitterion | intracellular | 2.6.1.2 | SpyM50332 | -
D-Fructose-1,6-bisphosphate 1-phosphohydrolase | H2O + D-fructofuranose 1,6-bisphosphate(4-) <=> beta-D-fructofuranose 6-phosphate(2-) + phosphate | intracellular | 3.1.3.11 | SpyM50812 | -
Sedoheptulose 1,7-bisphosphate D-glyceraldehyde-3-phosphate-lyase | D-erythrose 4-phosphate(2-) + glycerone phosphate <=> sedoheptulose 1,7-bisphosphate(4-) | intracellular | 4.1.2.-, 4.1.2.13 | SpyM50246 | -
ATP:3-phospho-D-glycerate 1-phosphotransferase | 3-phosphonato-D-glyceroyl phosphate(4-) + ADP <=> 3-phospho-D-glycerate + ATP | intracellular | 2.7.2.3 | SpyM50252 | -

Subsystem: Carbon fixation in photosynthetic organisms